Carbohydrates and related molecules in an organism or community that the file does not name
Subsystem of P1_A2 (Mvgnu/glyclact), a genome-scale metabolic model of an organism or community that the file does not name. It holds 4 reactions and 2 genes.
The model file names no subsystems; reactions are grouped by the subsystem or pathway that their identifiers have in BiGG, VMH, KEGG or MetaCyc, so a group may be only a fragment of its pathway.

1. Aldehyde dehydrogenase  aminoacetaldehyde  NAD (ALDD31_1)
   Aminoacetaldehyde C2H5NO + H2O + NAD+ -> Glycine + 2 H+ + NADH  (cytosol)
   MetaNetX MNXR95752

2. Beta glucosidase  cellobiose (BG_CELLB), EC 3.2.1.21, 3.2.1.74
   Cellobiose + H2O -> 2 D-Glucose  (extracellular space)
   Genes: AJJDEDNH_01916
   KEGG R00306, R06104; MetaNetX MNXR96241

3. Gluconokinase (GNKr), EC 2.7.1.12
   ATP + D Gluconate <-> 6-Phospho-D-gluconate + ADP + H+  (cytosol)
   Rhea 19433, 19434; KEGG R01737; MetaNetX MNXR100390

4. Salicin 6 phosphate glucohydrolase (S6PG), EC 3.2.1.86
   H2O + Salicin 6-phosphate -> 2 Hydroxymethyl phenol + D-Glucose 6-phosphate  (cytosol)
   Genes: AJJDEDNH_01438
   MetaNetX MNXR95104